One subsystem of 29391.22 (emmamglass/Bacterial_Pathogens_GENRE_Database), a genome-scale metabolic model of Gemella morbillorum: 3 reactions and 1 gene.
The model file names no subsystems; reactions are grouped by the subsystem or pathway that their identifiers have in BiGG, VMH, KEGG or MetaCyc, so a group may be only a fragment of its pathway.
The model names genes by KEGG entries, such as fll:EI427_19545. These are probably homologs, not this organism's own genes.

1. rxn07804, EC 1.-.-.-
   Trinitrotoluene + 2 NADPH + 2 H+ <-> 4-Hydroxylamino-2,6-dinitrotoluene + H2O + 2 NADP  (cytosol)
   Genes: fll:EI427_19545

2. rxn07807, EC 1.-.-.-
   2 NADH + 2 H+ + Trinitrotoluene <-> H2O + 2 NAD + 4-Hydroxylamino-2,6-dinitrotoluene  (cytosol)
   Genes: fll:EI427_19545

3. rxn07832, EC 1.-.-.-
   2 NADH + 2 H+ + Trinitrotoluene <-> 2-Hydroxylamino-4,6-dinitrotoluene + H2O + 2 NAD  (cytosol)
   Genes: fll:EI427_19545

Subsystem: Nitrotoluene degradation